Aromatic Compound degradation in an organism or community that the file does not name
Subsystem of SRR9274575.asm1 (Gibbons-Lab/2021_microbiome_course_data), a genome-scale metabolic model of an organism or community that the file does not name. It holds 3 reactions and 1 gene.
The model file names no subsystems; reactions are grouped by the subsystem or pathway that their identifiers have in BiGG, VMH, KEGG or MetaCyc, so a group may be only a fragment of its pathway.

- (Hydroxymethylphenyl)succinyl-CoA + NAD+ <-> H+ + NADH + O-Succinylbenzoyl-CoA in the cytosol. 2-[hydroxy(phenyl)methyl]-succinyl-CoA dehydrogenase, encoded by k141_52_40.
- CoA + 4 H+ + O-Succinylbenzoyl-CoA <-> Benzoyl-CoA + Succinyl-CoA in the cytosol. Benzoylsuccinyl-CoA thiolase, no gene assigned.
- Benzoate + 4 H+ + Succinyl-CoA <-> Benzoyl-CoA + Succinate in the cytosol. Succinyl:benzoate CoA transferase, no gene assigned.